One subsystem of AGORA2 Streptococcus agalactiae FSL S3 023, a genome-scale metabolic model of Streptococcus agalactiae FSL S3 023, version 2.01: 6 reactions and 6 genes.

1. 5-Hydroxy-L-Tryptophan Decarboxy-Lyase, EC 4.1.1.28
   5-hydroxy-L-tryptophan + H+ → CO2 + Serotonin  (cytosol)
   Genes: SAG0036_RS113135 or WP_000019267.1

2. 5-Hydroxykynurenamine Decarboxy-Lyase, EC 4.1.1.28
   5-hydroxykynurenine + H+ → 5-Hydroxykynurenamine + CO2  (cytosol)
   Genes: SAG0036_RS113135 or WP_000019267.1

3. Acetyl Coenzyme A C-Acetyltransferase, EC 2.3.1.9
   2 Acetyl-CoA ⇌ Acetoacetyl-CoA + CoA  (cytosol)
   Genes: SAG0036_RS118305 or (WP_000796105.1 or SAG0036_RS118305)

4. 5-(2-Formylethyl)-4,6-dihydroxypicolinate: NADP+ Oxidoreductase
   5-(beta-Formylethyl)-4,6-dihydroxypicolinate + H2O + NADP+ ⇌ 5-(beta-Carboxyethyl)-4,6-dihydroxypicolinate + 2 H+ + NADPH  (cytosol)
   Genes: WP_000542448.1 or SAG0036_RS111635

5. 5-(2-Formylethyl)-4,6-dihydroxypicolinate: NAD+ Oxidoreductase
   5-(beta-Formylethyl)-4,6-dihydroxypicolinate + H2O + NAD+ ⇌ 5-(beta-Carboxyethyl)-4,6-dihydroxypicolinate + 2 H+ + NADH  (cytosol)
   Genes: SAG0036_RS111635 or WP_000542448.1

6. L-Tryptophan Decarboxy-Lyase, EC 4.1.1.28
   H+ + L-tryptophan → CO2 + Tryptamine  (cytosol)
   Genes: SAG0036_RS113135 or WP_000019267.1

Genes: SAG0036_RS113135, WP_000019267.1, SAG0036_RS118305, WP_000796105.1, WP_000542448.1, SAG0036_RS111635

Subsystem: Tryptophan metabolism